One subsystem of 947_or_mb1_mdr_rdr_dp_mb2_lib_bz_fix (JorgeAEP/JorgeEspejel_MasterThesis), a genome-scale metabolic model of an organism or community that the file does not name: 8 reactions and 7 genes.
The model file names no subsystems; reactions are grouped by the subsystem or pathway that their identifiers have in BiGG, VMH, KEGG or MetaCyc, so a group may be only a fragment of its pathway.

- Agmatine + H2O => N-Carbamoylputrescine + Ammonium in the cytosol. Agmatine deaminase (EC 3.5.3.12), encoded by BCAAOG_01930. Rhea 18037, 18038; KEGG R01416; MetaNetX MNXR95529.
- N-Carbamoylputrescine + 2 H2O + H+ => Bicarbonate + Ammonium + Putrescine in the cytosol. N-carbamoylputrescine amidohydrolase, encoded by BCAAOG_01578. MetaNetX MNXR96483.
- Allantoin + H2O => Allantoate + H+ in the cytosol. Allantoinase (EC 3.5.2.5), encoded by BCAAOG_03211. Rhea 30819, 30820; MetaNetX MNXR95769.
- 2 Reduced ferredoxin + 2-Oxoglutarate + L-Glutamine + 2 H+ => 2 L-Glutamate + 2 Oxidized ferredoxin in the cytosol. L-glutamate ferredoxin oxidoreductase (EC 1.4.7.1), encoded by BCAAOG_01469. KEGG R00021; MetaNetX MNXR100245.
- CO2 + 5,10-Methylenetetrahydrofolate + NADH + Ammonium => Glycine + NAD+ + 5,6,7,8-Tetrahydrofolate in the cytosol. Glycine cleavage system, cytosol (EC 1.4.4.2, 1.8.1.4, 2.1.2.10), encoded by BCAAOG_03128. Rhea 27758, 27759; KEGG R01221; MetaNetX MNXR100330.
- CO2 + H2O <=> Carbonic acid in the cytosol. Carboxylic acid dissociation, encoded by BCAAOG_00625 or BCAAOG_03567. MetaNetX MNXR138493.
- Nitrate [periplasm] + Ubiquinol-8 [cytosol] => H2O [periplasm] + Nitrite [periplasm] + Ubiquinone-8 [cytosol]. Nitrate reductase (Ubiquinol-8), no gene assigned. Rhea 29123, 29124; MetaNetX MNXR101987.
- H2O + 2 H+ + (-)-Ureidoglycolate => CO2 + Glyoxylate + 2 Ammonium in the cytosol. Ureidoglycolate hydrolase (EC 3.5.1.116, 3.5.3.19), no gene assigned. Rhea 19809, 19810; KEGG R00469; MetaNetX MNXR105091.

Genes: BCAAOG_01930, BCAAOG_03211, BCAAOG_01578, BCAAOG_01469, BCAAOG_03128, BCAAOG_00625, BCAAOG_03567

Subsystem: Nitrogen metabolism